Propanoate metabolism in Staphylococcus aureus subsp aureus VC40
Subsystem of AGORA2 Staphylococcus aureus subsp aureus VC40, a genome-scale metabolic model of Staphylococcus aureus subsp aureus VC40, version 2.01. It holds 5 reactions and 7 genes.

reaction | equation | compartment | EC | gene rule | PMID
AACOAT: Acetoacetyl Coenzyme A:Acetate Coa-Transferase | Acetoacetate + ATP + Coenzyme A => Acetoacetyl-CoA + AMP + Diphosphate | cytosol | 6.2.1.16 | unknown gene and (SAVC_RS00685 or SAVC_RS02680 or SAVC_RS00945) | -
OBTFL: 2-Oxobutanoate formate lyase | 2-Oxobutanoate + Coenzyme A => Formate + Propanoyl-CoA | cytosol | 2.3.1.54 | SAVC_RS00890 | -
PTA2: Phosphate acetyltransferase | hydrogenphosphate + Propanoyl-CoA => Coenzyme A + Propanoyl phosphate | cytosol | 2.3.1.8 | SAVC_RS02745 | -
PPAKr: Propionate kinase | ADP + Propanoyl phosphate <=> ATP + Propionate | cytosol | 2.7.2.1 | SAVC_RS08285 | -
ACCOAL: Acetate Coenzyme A Ligase (ADP-Forming) | ATP + Coenzyme A + Propionate => ADP + hydrogenphosphate + Propanoyl-CoA | cytosol | 6.2.1.13 | unknown gene and SAVC_RS08415 | -